Gut microbiome atlas model msp_0011: Chlorocyclohexane and chlorobenzene degradation
Organism: Bacteroides thetaiotaomicron (metagenomic species pangenome msp_0011)
6 reactions.
The model file names no subsystems; reactions are grouped by the subsystem or pathway that their identifiers have in BiGG, VMH, KEGG or MetaCyc, so a group may be only a fragment of its pathway.

- H2O + Chloroacetic acid <=> H+ + Cl- + Glycolate in the cytosol. Chloroacetic acid halidohydrolase (EC 3.8.1.2, 3.8.1.3), no gene assigned.
- H2O + 1,3,4,6-Tetrachloro-1,4-cyclohexadiene <=> H+ + Cl- + 2,4,5-Trichloro-2,5-cyclohexadiene-1-ol in the cytosol. 1,3,4,6-Tetrachloro-1,4-cyclohexadiene chlorohydrolase (EC 3.8.1.5), no gene assigned.
- H2O + 2,4,5-Trichloro-2,5-cyclohexadiene-1-ol <=> H+ + Cl- + 2,5-Dichloro-2,5-cyclohexadiene-1,4-diol in the cytosol. rxn03671 (EC 3.8.1.5), no gene assigned.
- H+ + 3-Chloro-cis,cis-muconate <=> CO2 + Cl- + Protoanemonin in the cytosol. rxn03691 (EC 5.5.1.1), no gene assigned.
- H2O + beta-BHC <=> H+ + Cl- + beta-2,3,4,5,6-Pentachlorocyclohexanol in the cytosol. beta-hexachlorocyclohexane halidohydrolase (EC 3.8.1.5), no gene assigned.
- H2O + beta-2,3,4,5,6-Pentachlorocyclohexanol <=> H+ + Cl- + beta-2,3,5,6-Tetrachloro-1,4-cyclohexanediol in the cytosol. beta-2,3,4,5,6-Pentachlorocyclohexanol halidohydrolase (EC 3.8.1.5), no gene assigned.